A KEGG organism pathway
Organism: Chlamydia trachomatis L2b/UCH-2 (Prokaryotes > Bacteria > Chlamydiota > Chlamydia)
Projected from a reference pathway through KEGG orthologs, so not all of it need apply to this organism.

[Genes]
* L2BUCH2_00562: DNA polymerase III subunit epsilon [K02342; EC 2.7.7.7]
* L2BUCH2_00266: DNA polymerase III subunit epsilon [K02342; EC 2.7.7.7]
* L2BUCH2_00572: DNA polymerase III subunit alpha [K02337; EC 2.7.7.7]
* L2BUCH2_00188: DNA polymerase III subunit delta' [K02343; EC 2.7.7.7]
* L2BUCH2_00344: DNA polymerase III subunits gamma and tau [K02343; EC 2.7.7.7]
* L2BUCH2_00049: hypothetical protein [K02340; EC 2.7.7.7]
* L2BUCH2_00078: DNA polymerase III subunit beta [K02338; EC 2.7.7.7]
* L2BUCH2_00522: replicative DNA helicase [K02314; EC 5.6.2.3]
* L2bUCH2_p_3: putative helicase, DnaB family [K02314; EC 5.6.2.3]
* L2BUCH2_00841: DNA primase [K02316; EC 2.7.7.101]
* L2BUCH2_00046: single-stranded DNA-binding protein [K03111]
* L2BUCH2_00031: ribonuclease HII [K03470; EC 3.1.26.4]
* L2BUCH2_00009: ribonuclease HIII [K03471; EC 3.1.26.4]
* L2BUCH2_00150: NAD-dependent DNA ligase LigA [K01972; EC 6.5.1.2]

This pathway is DNA replication - Chlamydia trachomatis L2b/UCH-2.
KEGG pathway ctru03030
Class: Genetic Information Processing > Replication and repair
